ecModel (SysBioChalmers/EnzymeConstrained_humanModels): Fructose and Mannose metabolism
Organism: Homo sapiens
3 reactions and 11 genes.
The model file names no subsystems; reactions are grouped by the subsystem or pathway that their identifiers have in BiGG, VMH, KEGG or MetaCyc, so a group may be only a fragment of its pathway.

1. (arm) (arm_HMR_4490)
   ATP + mannose → pmet_HMR_4490  (cytosol)
   Genes: HKDC1 or HK1 or HK2 or HK3

2. (arm) (arm_HMR_4706)
   fructose-2,6-bisphosphate + H2O → pmet_HMR_4706  (cytosol)
   Genes: TIGAR or DLX4 or PFKFB4 or PFKFB2 or PFKFB1 or PFKFB3

3. (No1) (HMR_8768No1)
   GDP-4-dehydro-6-deoxy-D-mannose [cytosol] + H+ [cytosol] + NADPH [cytosol] + 0.00037037 prot_Q13630 [extracellular] → GDP-L-fucose [cytosol] + NADP+ [cytosol]
   Genes: GFUS

Genes: HKDC1, HK1, HK2, HK3, TIGAR, DLX4, PFKFB4, PFKFB2, PFKFB1, PFKFB3, GFUS